TRUNC_050 (petemeng/metagenomics-best-practices): ubiquinol-7 biosynthesis (prokaryotic)
Organism: an organism or community that the file does not name
12 reactions and 2 genes.

- S-Adenosyl-L-methionine + 2-Hexaprenyl-6-methoxy-1,4-benzoquinone -> H+ + S-Adenosyl-homocysteine + 2-Hexaprenyl-3-methyl-6-methoxy-1,4-benzoquinone in the cytosol. rxn03391 (EC 2.1.1.201), encoded by TRUNC_050__k141_40894_32.
- S-Adenosyl-L-methionine + 2-Octaprenyl-6-hydroxyphenol <-> H+ + S-Adenosyl-homocysteine + 2-Octaprenyl-6-methoxyphenol in the cytosol. S-adenosyl-L-methionine:3-(all-trans-octaprenyl)benzene-1,2-diol 2-O-methyltransferase (EC 2.1.1.222), encoded by TRUNC_050__k141_20443_12.
- S-Adenosyl-L-methionine + 3-Demethylubiquinone-9 <-> S-Adenosyl-homocysteine + Ubiquinone-9 in the cytosol. S-adenosyl-L-methionine:2-nonaprenyl-3-methyl-5-hydroxy-6-methoxy-1,4-benzoquinone 3-O-methyltransferase (EC 2.1.1.64), encoded by TRUNC_050__k141_20443_12.
- S-Adenosyl-L-methionine + 2-Octaprenyl-3-methyl-5-hydroxy-6-methoxy-1,4-benzoquinol <-> H+ + S-Adenosyl-homocysteine + Ubiquinol-8 in the cytosol. 5-demethylubiquinone-8 methyltransferase (EC 2.1.1.64), encoded by TRUNC_050__k141_20443_12.
- S-Adenosyl-L-methionine + 2-Octaprenyl-3-methyl-5-hydroxy-6-methoxy-1,4-benzoquinone <-> H+ + S-Adenosyl-homocysteine + Ubiquinone-8 in the cytosol. 3-demethylubiquinone-9 3-o-methyltransferase (EC 2.1.1.64), encoded by TRUNC_050__k141_20443_12.
- S-Adenosyl-L-methionine + 3-Polyprenylcatechol <-> H+ + S-Adenosyl-homocysteine + 2-Polyprenyl-6-methoxyphenol in the cytosol. S-adenosyl-L-methionine:3-polyprenylcatechol 1-O-methyltransferase (EC 2.1.1.222), encoded by TRUNC_050__k141_20443_12.
- S-Adenosyl-L-methionine + 2-Polyprenyl-3-methyl-5-hydroxy-6-methoxy-1,4-benzoquinone <-> H+ + S-Adenosyl-homocysteine + Q in the cytosol. R08781 (EC 2.1.1.64), encoded by TRUNC_050__k141_20443_12.
- S-Adenosyl-L-methionine + 2-Octaprenyl-6-methoxy-1,4-benzoquinone -> H+ + S-Adenosyl-homocysteine + 2-Octaprenyl-3-methyl-6-methoxy-1,4-benzoquinone in the cytosol. rxn03397_c0 (EC 2.1.1.201), encoded by TRUNC_050__k141_40894_32.
- 4-Hydroxybenzoate + all-trans-Hexaprenyl diphosphate -> H+ + PPi + 3-Hexaprenyl-4-hydroxybenzoate in the cytosol. rxn03894 (EC 2.5.1.39), no gene assigned.
- 4-Hydroxybenzoate + Solanesyl diphosphate -> H+ + PPi + Nonaprenyl-4-hydroxybenzoate in the cytosol. solanesyl-diphosphate:4-hydroxybenzoate nonaprenyltransferase (EC 2.5.1.39), no gene assigned.
- S-Adenosyl-L-methionine + 2-Octaprenyl-6-methoxy-1,4-benzoquinol -> H+ + S-Adenosyl-homocysteine + 2-Octaprenyl3-methyl-6-methoxy- 1,4-benzoquinol in the cytosol. 2-Octaprenyl-6-methoxy-benzoquinol methylase (EC 2.1.1.201), encoded by TRUNC_050__k141_40894_32.
- S-Adenosyl-L-methionine + 2-Polyprenyl-6-methoxy-1,4-benzoquinone -> H+ + S-Adenosyl-homocysteine + 2-Polyprenyl-3-methyl-6-methoxy-1,4-benzoquinone in the cytosol. R08774 (EC 2.1.1.201), encoded by TRUNC_050__k141_40894_32.